One subsystem of Microcystis_aeruginosa_TAIHU98_net_KBase_model (jackmeersman/ComputationalBiologyResearch), a genome-scale metabolic model of Microcystis aeruginosa TAIHU98: 16 reactions and 7 genes.
The model file names no subsystems; reactions are grouped by the subsystem or pathway that their identifiers have in BiGG, VMH, KEGG or MetaCyc, so a group may be only a fragment of its pathway.

1. CTP:3-deoxy-D-manno-octulosonate cytidylyltransferase, EC 2.7.7.38
   CTP + KDO => PPi + H+ + CMP-KDO  (cytosol_0)
   Genes: kb|g.24499.CDS.589

2. CMP 3 deoxy D manno oct 2 ulosonate KDO lipid IVA 3 deoxy D manno oct 2 ulosonate transferase, EC 2.4.99.13
   KDO-lipid IV(A) + CMP-KDO => H+ + CMP + kdo2-lipid iva  (cytosol_0)
   Genes: unknown gene

3. Endotoxin Synthesis (lauroyl transferase), EC 2.3.1.-, 2.3.1.241
   kdo2-lipid iva + Dodecanoyl-ACP => Lauroyl-KDO2-lipid IV(A) + ACP  (cytosol_0)
   Genes: unknown gene

4. Endotoxin Synthesis (myristoyl transferase), EC 2.3.1.-
   Lauroyl-KDO2-lipid IV(A) + Myristoyl-ACP => kdo2-lipid a + ACP  (cytosol_0)
   Genes: unknown gene

5. CMP 3 deoxy D manno oct 2 ulosonate lipid IVA 3 deoxy D manno oct 2 ulosonate transferase, EC 2.4.99.12
   Lipid IV(A) + CMP-KDO => CMP + KDO-lipid IV(A) + H+  (cytosol_0)
   Genes: unknown gene

6. 3 Hydroxytetradecanoly acyl carrier protein UDP N acetyl glucosamine 3 O 3 hydroxytetradecanoyltransferase, EC 2.3.1.129
   UDP-N-acetylglucosamine + H+ + HMA => UDP-3-O-(beta-hydroxymyristoyl)-N-acetylglucosamine + ACP  (cytosol_0)
   Genes: kb|g.24499.CDS.1417

7. UDP 3 O 3R 3 hydroxymyristoyl N acetylglucosamine amidohydrolase, EC 3.5.1.108
   H2O + UDP-3-O-(beta-hydroxymyristoyl)-N-acetylglucosamine <=> Acetate + UDP-3-O-(beta-hydroxymyristoyl)-D-glucosamine  (cytosol_0)
   Genes: kb|g.24499.CDS.4868

8. 3R 3 hydroxymyristoyl acyl carrier protein UDP 3 O 3R 3 hydroxymyristoyl alpha D glucosamine N acetyltransferase, EC 2.3.1.191
   UDP-3-O-(beta-hydroxymyristoyl)-D-glucosamine + HMA => UDP-2,3-bis(3-hydroxytetradecanoyl)glucosamine + ACP  (cytosol_0)
   Genes: kb|g.24499.CDS.2351

9. UDP 2 3 bis3 hydroxytetradecanoylglucosamine 2 3 bis 3 hydroxytetradecanoyl alpha D glucosaminyl 1 phosphate 2 3 bis3 hydroxytetradecanoyl glucosaminyltransferase, EC 2.4.1.182
   UDP-2,3-bis(3-hydroxytetradecanoyl)glucosamine + Lipid X <=> UDP + Lipid A disaccharide  (cytosol_0)
   Genes: kb|g.24499.CDS.1268 or kb|g.24499.CDS.1298

10. ATP 2 3 2 3 tetrakis3 hydroxytetradecanoyl D glucosaminyl beta D 1 6 glucosaminyl alpha phosphate 4 O phosphotransferase, EC 2.7.1.130
   ATP + Lipid A disaccharide => ADP + H+ + Lipid IV(A)  (cytosol_0)
   Genes: unknown gene

11. UDP 2 3 bis3R 3 hydroxymyristoyl alpha D glucosamine 2 3 bis3R 3 hydroxymyristoyl beta D glucosaminyl 1 phosphate phosphohydrolase, EC 3.6.1.54
   UDP-2,3-bis(3-hydroxytetradecanoyl)glucosamine + H2O => 2 H+ + UMP + Lipid X  (cytosol_0)
   Genes: unknown gene

12. D glycero beta D manno heptose 7 phosphate aldose ketose isomerase, EC 5.3.1.28
   Sedoheptulose7-phosphate => D-Glycero-D-manno-heptose7-phosphate  (cytosol_0)
   Genes: unknown gene

13. ATP D glycero beta D manno heptose 7 phosphate 1 phosphotransferase, EC 2.7.1.167
   D-Glycero-D-manno-heptose7-phosphate + ATP => D-Glycero-D-manno-heptose1-7-bisphosphate + ADP + H+  (cytosol_0)
   Genes: unknown gene

14. D glycero beta D manno heptose 1 7 bisphosphate 7 phosphohydrolase, EC 3.1.3.82
   H2O + D-Glycero-D-manno-heptose1-7-bisphosphate => Phosphate + D-Glycero-D-manno-heptose1-phosphate  (cytosol_0)
   Genes: kb|g.24499.CDS.1404

15. ATP D glycero beta D manno heptose 1 phosphate adenylyltransferase, EC 2.7.7.70
   ATP + D-Glycero-D-manno-heptose1-phosphate => ADP-D-glycero-D-manno-heptose + PPi  (cytosol_0)
   Genes: unknown gene

16. ADP-D-glycero-D-manno-heptose 6-epimerase, EC 5.1.3.20
   ADP-D-glycero-D-manno-heptose => ADP-L-glycero-D-manno-heptose  (cytosol_0)
   Genes: unknown gene

Genes: kb|g.24499.CDS.1404, kb|g.24499.CDS.1268, kb|g.24499.CDS.1298, kb|g.24499.CDS.2351, kb|g.24499.CDS.4868, kb|g.24499.CDS.589, kb|g.24499.CDS.1417

Subsystem: Lipopolysaccharide biosynthesis